One subsystem of Bacteroides coprophilus DSM 18228 (cgj-tang/MAMBO_MCMC_run), a genome-scale metabolic model of Phocaeicola coprophilus DSM 18228 = JCM 13818: 4 reactions and 4 genes.
The model file names no subsystems; reactions are grouped by the subsystem or pathway that their identifiers have in BiGG, VMH, KEGG or MetaCyc, so a group may be only a fragment of its pathway.

- N-acetyl-D-glucosamine <=> N-acetyl-D-mannosamine in the cytosol. N-acetylglucosamine 2-epimerase (EC 5.1.3.8), encoded by 0000000.0.peg.2023 [g23].
- Water + UDP-N-acetyl-alpha-D-glucosamine(2-) <=> N-acetyl-D-mannosamine + proton + UDP in the cytosol. UDP-N-acetyl-D-glucosamine 2-epimerase (Hydrolysis) (EC 5.1.3.14), encoded by 0000000.0.peg.3044 [g562].
- UDP-N-acetyl-D-mannosamine + Undecaprenyl diphospho N-acetyl-glucosamine <=> N-Acetyl-beta-D-mannosaminyl-1,4-N-acetyl-D- glucosaminyldiphosphoundecaprenol + proton + UDP in the cytosol. beta-1,4-N-acetylmannosaminyltransferase (EC 2.4.1.187), encoded by 0000000.0.peg.500 [g561].
- Phosphoenolpyruvate + UDP-N-acetyl-alpha-D-glucosamine(2-) <=> hydrogenphosphate + UDP-N-acetyl-3-O-(1-carboxyvinyl)-D-glucosamine in the cytosol. UDP-N-acetylglucosamine 1-carboxyvinyltransferase (EC 2.5.1.7), encoded by 0000000.0.peg.1531 [g566].

Subsystem: Aminosugar metabolism